bsubtilis (hollowjellyfish0405/GEM-Analysis-gapseq-AlphaGEM-Zebrafish): Reactions with no subsystem (part 1 of 3)
Organism: an organism or community that the file does not name
366 reactions and 169 genes.

- Phosphoenolpyruvate [cytosol] + TRHL [extracellular space] → Pyruvate [cytosol] + Trehalose 6-phosphate [cytosol]. trehalose transport via PEP:Pyr PTS, encoded by sp_P39794_P39794 or sp_P40739_P40739 or sp_P54715_P54715.
- H+ [extracellular space] + Pyruvate [extracellular space] ⇌ H+ [cytosol] + Pyruvate [cytosol]. pyruvate reversible transport via proton symport, encoded by sp_O34745_O34745 or sp_P39599_P39599 or sp_P94532_P94532.
- NAD + D-Lactate ⇌ H+ + Pyruvate + NADH in the cytosol. (R)-Lactate:NAD+ oxidoreductase (EC 1.1.1.28), no gene assigned.
- Pyruvate + L-Serine ⇌ L-Alanine + Hydroxypyruvate in the cytosol. L-Serine:pyruvate aminotransferase (EC 2.6.1.51), no gene assigned.
- Na+ [extracellular space] + L-Alanine [extracellular space] ⇌ L-Alanine [cytosol] + Na+ [cytosol]. Alanine-Sodium symporter, encoded by sp_O31464_O31464 or sp_O32060_O32060 or sp_O34618_O34618 or sp_O34708_O34708 or sp_O34745_O34745 or sp_P07869_P07869 or sp_P39137_P39137 or sp_P39580_P39580 or sp_P39636_P39636 or sp_P46349_P46349 or sp_P96704_P96704 or sp_Q45068_Q45068.
- H+ [extracellular space] + L-Alanine [extracellular space] ⇌ H+ [cytosol] + L-Alanine [cytosol]. L-alanine transport in via proton symport, encoded by sp_O31464_O31464 or sp_O32060_O32060 or sp_O34618_O34618 or sp_O34708_O34708 or sp_O34745_O34745 or sp_P07869_P07869 or sp_P39137_P39137 or sp_P39580_P39580 or sp_P39636_P39636 or sp_P46349_P46349 or sp_P96704_P96704 or sp_Q45068_Q45068.
- 36.5027 H2O + 0.00443444 TPP + 0.00443444 Riboflavin + 41.3099 ATP + 0.00443444 NAD + 0.00729445 Fe2+ + 0.00729445 fe3 + 0.302882 L-Glutamate + 0.302882 L-Glutamine + 0.00443444 GSH + 0.00443444 NADP + 0.00443444 CoA + 0.0434227 UTP + 0.00443444 FAD + 0.00443444 Pyridoxal phosphate + 0.131708 L-Methionine + 0.00443444 S-Adenosyl-L-methionine + 0.25153 L-Serine + 0.065235 GTP + 0.172124 L-Aspartate + 0.475006 Glycine + 0.310489 L-Alanine + 0.37563 L-Lysine + 0.172124 L-Asparagine + 0.00729445 Sulfate + 0.224427 L-Arginine + 0.0401912 CTP + 0.063239 L-Tryptophan + 0.204457 L-Phenylalanine + 0.128855 L-Tyrosine + 0.0660919 L-Cysteine + 0.00443444 Tetrahydrofolate + 0.00443444 10-Formyltetrahydrofolate + 0.00443444 5-Methyltetrahydrofolate + 0.216819 L-Threonine + 0.403208 L-Leucine + 0.0142772 dATP + 0.00443444 Putrescine + 0.0950963 L-Histidine + 0.357086 L-Valine + 0.186864 L-Proline + 0.0277901 dGTP + 0.00443444 Spermidine + 0.0142772 TTP + 0.313818 L-Isoleucine + 0.0277901 dCTP + 0.00443444 Siroheme + 0.00729445 Co2+ + 0.00189232 Bactoprenyl diphosphate + 0.00443444 Heme + 0.00729445 Mn2+ + 0.00729445 Zn2+ + 0.00443444 ACP + 0.00729445 Ca2+ + 0.00729445 Cu2+ + 0.00729445 K+ + 0.00443444 Calomide + 0.00729445 Cl- + 0.00443444 Menaquinone 8 + 0.00443444 2-Demethylmenaquinone 8 + 0.00729445 Mg + 0.00868943 Phosphatidylglycerol dioctadecanoyl + 0.00868943 phosphatidylethanolamine dioctadecanoyl + 0.00189232 glycerol teichoic acid (n=45), linked, unsubstituted + 0.00189232 glycerol teichoic acid (n=45), linked, glucose substituted + 0.00189232 glycerol teichoic acid (n=45), linked, D-ala substituted + 0.00868943 Diisoheptadecanoylphosphatidylethanolamine + 0.00868943 Dianteisoheptadecanoylphosphatidylethanolamine + 0.00868943 Diisoheptadecanoylphosphatidylglycerol + 0.00868943 Dianteisoheptadecanoylphosphatidylglycerol + 0.00189232 Stearoyllipoteichoic acid (n=24), linked, unsubstituted + 0.00189232 Isoheptadecanoyllipoteichoic acid (n=24), linked, unsubstituted + 0.00189232 Anteisoheptadecanoyllipoteichoic acid (n=24), linked, unsubstituted + 0.00189232 Stearoyllipoteichoic acid (n=24), linked, glucose substituted + 0.00189232 Isoheptadecanoyllipoteichoic acid (n=24), linked, glucose substituted + 0.00189232 Anteisoheptadecanoyllipoteichoic acid (n=24), linked, glucose substituted + 0.00868943 Stearoylcardiolipin (B. subtilis) + 0.00868943 Isoheptadecanoylcardiolipin (B. subtilis) + 0.00868943 Anteisoheptadecanoylcardiolipin (B. subtilis) + 0.00189232 tcam + 0.00189232 Peptidoglycan polymer (n subunits) + 0.00189232 Stearoyllipoteichoic acid (n=24), linked, N-acetyl-D-glucosamine + 0.00189232 Isoheptadecanoyllipoteichoic acid (n=24), linked, N-acetyl-D-glucosamine + 0.00189232 Anteisoheptadecanoyllipoteichoic acid (n=24), linked, N-acetyl-D-glucosamine + 0.00189232 Stearoyllipoteichoic acid (n=24), linked, D-alanine substituted + 0.00189232 Isoheptadecanoyllipoteichoic acid (n=24), linked, D-alanine substituted + 0.00189232 Anteisoheptadecanoyllipoteichoic acid (n=24), linked, D-alanine substituted → 0.285899 PPi + 41.2497 Phosphate + 41.257 H+ + 41.257 ADP + 0.00443444 Cobinamide + 0.00443444 apo-ACP + 0.00756929 Peptidoglycan polymer (n-1 subunits) + 0.00443444 Dimethylbenzimidazole + Biomass in the cytosol. Bacterial Gram-positive biomass reaction, no gene assigned.
- Nicotinate ribonucleotide + Dimethylbenzimidazole ⇌ H+ + Niacin + alpha-Ribazole 5'-phosphate in the cytosol. Nicotinate-nucleotide:dimethylbenzimidazole phospho-D-ribosyltransferase (EC 2.4.2.21), no gene assigned.
- H2O + alpha-Ribazole 5'-phosphate → Phosphate + alpha-Ribazole in the cytosol. alpha-ribazole 5-phosphate phosphatase (EC 3.1.3.73), no gene assigned.
- alpha-Ribazole + Adenosylcobinamide-GDP ⇌ H+ + GMP + Calomide in the cytosol. Adenosylcobalamin 5'-phosphate synthase (EC 2.7.8.26), no gene assigned.
- Undecaprenyl-diphospho-N-acetylmuramoyl--N-acetylglucosamine-L-ala-D-glu-meso-2-6-diaminopimeloyl-D-ala-D-ala + Peptidoglycan polymer (n-1 subunits) ⇌ Bactoprenyl diphosphate + Peptidoglycan polymer (n subunits) in the cytosol. Peptidoglycan subunit synthesis, no gene assigned.
- H2O [cytosol] + ATP [cytosol] + L-Glutamate [extracellular space] → Phosphate [cytosol] + H+ [cytosol] + ADP [cytosol] + L-Glutamate [cytosol]. ATP phosphohydrolase (polar-amino-acid-importing) (EC 3.6.3.21), encoded by sp_O34677_O34677 or sp_O34852_O34852 or sp_P39456_P39456 or sp_P54537_P54537.
- L-Glutamate [extracellular space] + H+ [extracellular space] ⇌ H+ [cytosol] + L-Glutamate [cytosol]. GLUt2, encoded by sp_O07002_O07002 or sp_P39636_P39636 or sp_P42237_P42237 or sp_P96603_P96603.
- L-Glutamate [extracellular space] + Na+ [extracellular space] ⇌ L-Glutamate [cytosol] + Na+ [cytosol]. Na+/glutamate symport, encoded by sp_O07002_O07002 or sp_P39636_P39636 or sp_P42237_P42237 or sp_P96603_P96603.
- 2-Oxoglutarate + L-Lysine ⇌ L-Glutamate + 2-Aminoadipate 6-semialdehyde in the cytosol. L-Lysine:2-oxoglutarate 6-aminotransferase (EC 2.6.1.36), no gene assigned.
- ATP + L-Glutamate + L-Cysteine → Phosphate + H+ + ADP + gamma-Glutamylcysteine in the cytosol. L-Glutamate:L-cysteine gamma-ligase (ADP-forming) (EC 6.3.2.2), no gene assigned.
- ATP + Glycine + gamma-Glutamylcysteine → Phosphate + H+ + ADP + GSH in the cytosol. gamma-L-Glutamyl-L-cysteine:glycine ligase (ADP-forming) (EC 6.3.2.3), no gene assigned.
- H2O [cytosol] + ATP [cytosol] + D-Glucose [extracellular space] → Phosphate [cytosol] + H+ [cytosol] + D-Glucose [cytosol] + ADP [cytosol]. D-Glucose-ABC transport (EC 7.5.2.-), encoded by sp_O06990_O06990 or sp_O32151_O32151 or sp_P36947_P36947 or sp_P94360_P94360 or sp_P94528_P94528.
- Maltose + Amylotriose ⇌ D-Glucose + Maltotetraose in the cytosol. Amylomaltase (maltotriose) (EC 2.4.1.25, 2.4.1.3), no gene assigned.
- Maltose + Maltotetraose ⇌ D-Glucose + Maltopentaose in the cytosol. Amylomaltase (maltotetraose) (EC 2.4.1.25, 2.4.1.3), no gene assigned.
- Maltose + Maltopentaose ⇌ D-Glucose + Maltohexaose in the cytosol. Amylomaltase (maltopentaose) (EC 2.4.1.25, 2.4.1.3), no gene assigned.
- Maltose + Maltohexaose ⇌ D-Glucose + Maltoheptaose in the cytosol. Amylomaltase (maltohexaose) (EC 2.4.1.25, 2.4.1.3), no gene assigned.
- H2O [cytosol] + ATP [cytosol] + L-Aspartate [extracellular space] → Phosphate [cytosol] + H+ [cytosol] + ADP [cytosol] + L-Aspartate [cytosol]. ATP phosphohydrolase (polar-amino-acid-importing) (EC 3.6.3.21), encoded by sp_O34677_O34677 or sp_O34852_O34852.
- L-Aspartate [extracellular space] + H+ [extracellular space] ⇌ H+ [cytosol] + L-Aspartate [cytosol]. Aspartate-H+ symport, encoded by sp_O06984_O06984 or sp_O07002_O07002 or sp_O07605_O07605 or sp_P55189_P55189 or sp_P96603_P96603.
- H2O [cytosol] + ATP [cytosol] + Choline [extracellular space] → Phosphate [cytosol] + H+ [cytosol] + ADP [cytosol] + Choline [cytosol]. choline transport via ABC system, encoded by sp_O34992_O34992 or sp_P46920_P46920 or sp_P46921_P46921 or sp_P94360_P94360 or sp_Q45460_Q45460.
- H2O [cytosol] + ATP [cytosol] + Galactose [extracellular space] → Phosphate [cytosol] + H+ [cytosol] + ADP [cytosol] + Galactose [cytosol]. D-galactose transport via ABC system, encoded by sp_P36947_P36947 or sp_P94360_P94360.
- Galactose [extracellular space] + H+ [extracellular space] ⇌ H+ [cytosol] + Galactose [cytosol]. D-galactose transport in via proton symport, encoded by sp_C0SPB2_C0SPB2 or sp_P46333_P46333 or sp_P96710_P96710.
- H2O [cytosol] + ATP [cytosol] + L-Proline [extracellular space] → Phosphate [cytosol] + H+ [cytosol] + ADP [cytosol] + L-Proline [cytosol]. nonpolar-amino-acid-transporting ATPase (EC 3.6.3.22), encoded by sp_O34677_O34677 or sp_O34992_O34992 or sp_P39456_P39456 or sp_P46920_P46920.
- L-Proline [extracellular space] + Na+ [extracellular space] ⇌ L-Proline [cytosol] + Na+ [cytosol]. Na+/Proline-L symporter, encoded by sp_O06493_O06493 or sp_O34618_O34618 or sp_P39636_P39636 or sp_P46349_P46349 or sp_P54417_P54417 or sp_P94392_P94392.
- L-Proline [extracellular space] + H+ [extracellular space] ⇌ H+ [cytosol] + L-Proline [cytosol]. L-proline transport in via proton symport, encoded by sp_O06493_O06493 or sp_O34618_O34618 or sp_P39636_P39636 or sp_P46349_P46349 or sp_P54417_P54417 or sp_P94392_P94392.
- H+ [extracellular space] + L-Proline [periplasm] ⇌ H+ [cytosol] + L-Proline [cytosol]. transport of l-proline [extraorganism-cytosol](secondary symport), encoded by sp_O06493_O06493 or sp_O34618_O34618 or sp_P39636_P39636 or sp_P46349_P46349 or sp_P54417_P54417 or sp_P94392_P94392.
- H2O [cytosol] + ATP [cytosol] + Xylose [extracellular space] → Phosphate [cytosol] + H+ [cytosol] + ADP [cytosol] + Xylose [cytosol]. D-xylose transport via ABC system, encoded by sp_O05253_O05253 or sp_O32151_O32151 or sp_P36947_P36947 or sp_P94360_P94360.
- Xylose [extracellular space] + H+ [extracellular space] ⇌ H+ [cytosol] + Xylose [cytosol]. D-xylose transport in via proton symport, encoded by sp_C0SPB2_C0SPB2 or sp_O07563_O07563 or sp_O34718_O34718 or sp_P37514_P37514 or sp_P46333_P46333 or sp_P94488_P94488 or sp_P96710_P96710.
- H2O [cytosol] + ATP [cytosol] + L-Valine [extracellular space] → Phosphate [cytosol] + H+ [cytosol] + ADP [cytosol] + L-Valine [cytosol]. nonpolar-amino-acid-transporting ATPase (EC 3.6.3.22), encoded by sp_P39456_P39456 or sp_P54537_P54537.
- L-Valine [extracellular space] + Na+ [extracellular space] ⇌ L-Valine [cytosol] + Na+ [cytosol]. L-valine transport in via sodium symport, encoded by sp_P39636_P39636 or sp_P94499_P94499 or sp_Q797A7_Q797A7.
- L-Valine [extracellular space] + H+ [extracellular space] ⇌ H+ [cytosol] + L-Valine [cytosol]. L-valine transport in via proton symport, encoded by sp_P39636_P39636 or sp_P94499_P94499 or sp_Q797A7_Q797A7.
- H2O [cytosol] + ATP [cytosol] + Thiamin [extracellular space] → Phosphate [cytosol] + H+ [cytosol] + ADP [cytosol] + Thiamin [cytosol]. thiamine transport via ABC system (EC 7.6.2.p), encoded by sp_O34362_O34362.
- Thiamin [extracellular space] + H+ [extracellular space] ⇌ H+ [cytosol] + Thiamin [cytosol]. Thiamine transporter, encoded by sp_O32074_O32074.
- H2O [cytosol] + ATP [cytosol] + BET [extracellular space] → Phosphate [cytosol] + H+ [cytosol] + ADP [cytosol] + BET [cytosol]. Glycine betaine transport via ABC system (EC 3.A.1.12.-), encoded by sp_O34992_O34992 or sp_P46920_P46920 or sp_P46921_P46921 or sp_Q45460_Q45460.
- BET [extracellular space] + H+ [extracellular space] ⇌ H+ [cytosol] + BET [cytosol]. Glycine betaine transport via proton symport, reversible (EC 2.A.1.6.-), encoded by sp_P54417_P54417.
- H+ [extracellular space] + BET [periplasm] ⇌ H+ [cytosol] + BET [cytosol]. transport of betaine [extraorganism-cytosol](secondary symport), encoded by sp_P54417_P54417.
- H2O [cytosol] + ATP [cytosol] + crotonobetaine [extracellular space] → Phosphate [cytosol] + H+ [cytosol] + ADP [cytosol] + crotonobetaine [cytosol]. Crotono-betaine ABC transport, encoded by sp_O07610_O07610.
- crotonobetaine [extracellular space] + H+ [extracellular space] ⇌ H+ [cytosol] + crotonobetaine [cytosol]. cronobetaine outward transport (H+ antiport), encoded by sp_O07610_O07610.
- H+ [extracellular space] + Uracil [extracellular space] ⇌ H+ [cytosol] + Uracil [cytosol]. Uracil permease (EC 2.A.40.-.-), encoded by sp_P39618_P39618 or sp_P39766_P39766 or sp_P94575_P94575.
- H+ [extracellular space] + Uracil [periplasm] ⇌ H+ [cytosol] + Uracil [cytosol]. transport of uracil [extraorganism-cytosol](secondary symport), encoded by sp_P39618_P39618 or sp_P39766_P39766 or sp_P94575_P94575.
- H+ [extracellular space] + Uridine [extracellular space] ⇌ H+ [cytosol] + Uridine [cytosol]. Uridine permease, encoded by sp_O32182_O32182.
- Uridine [extracellular space] + Na+ [extracellular space] ⇌ Uridine [cytosol] + Na+ [cytosol]. uridine transport in via sodium symport, encoded by sp_O32182_O32182.
- H+ [extracellular space] + Uridine [periplasm] ⇌ H+ [cytosol] + Uridine [cytosol]. transport of uridine [extraorganism-cytosol](secondary symport), encoded by sp_O32182_O32182.
- H+ [extracellular space] + XAN [extracellular space] ⇌ H+ [cytosol] + XAN [cytosol]. Xanthine ion-coupled transport (EC 2.A.40.-.-), encoded by sp_O34978_O34978 or sp_P39618_P39618 or sp_P94575_P94575.
- H+ [extracellular space] + XAN [periplasm] ⇌ H+ [cytosol] + XAN [cytosol]. transport of xanthine [extraorganism-cytosol](secondary symport), encoded by sp_O34978_O34978 or sp_P39618_P39618 or sp_P94575_P94575.
- H+ [extracellular space] + Guanosine [extracellular space] ⇌ H+ [cytosol] + Guanosine [cytosol]. Guanosine ion-coupled transport, encoded by sp_O34978_O34978 or sp_O34987_O34987 or sp_Q797E3_Q797E3.
- H+ [extracellular space] + Guanosine [periplasm] ⇌ H+ [cytosol] + Guanosine [cytosol]. transport of guanosine [extraorganism-cytosol](secondary symport), encoded by sp_O34978_O34978 or sp_O34987_O34987 or sp_Q797E3_Q797E3.
- L-Malate [extracellular space] + 2 Na+ [extracellular space] ⇌ L-Malate [cytosol] + 2 Na+ [cytosol]. Na+/malate symporter, encoded by sp_O05256_O05256 or sp_P37498_P37498 or sp_P54571_P54571 or sp_P94363_P94363 or sp_P96600_P96600 or sp_P96603_P96603.
- 2 H+ [extracellular space] + L-Malate [extracellular space] ⇌ 2 H+ [cytosol] + L-Malate [cytosol]. Maltose permease MAL31 (EC 2.A.56.-.-), encoded by sp_O05256_O05256 or sp_P37498_P37498 or sp_P54571_P54571 or sp_P94363_P94363 or sp_P96600_P96600 or sp_P96603_P96603.
- H+ [extracellular space] + L-Malate [periplasm] ⇌ H+ [cytosol] + L-Malate [cytosol]. transport of malate [extraorganism-cytosol](secondary symport) TDT family, encoded by sp_O05256_O05256 or sp_P37498_P37498 or sp_P54571_P54571 or sp_P94363_P94363 or sp_P96600_P96600 or sp_P96603_P96603.
- Phosphate [extracellular space] + 2 Na+ [extracellular space] ⇌ Phosphate [cytosol] + 2 Na+ [cytosol]. phosphate Na+ symporter, encoded by sp_O34436_O34436 or sp_P37948_P37948 or sp_P42237_P42237 or sp_Q797E3_Q797E3.
- 3 H+ [extracellular space] + Citrate [extracellular space] ⇌ 3 H+ [cytosol] + Citrate [cytosol]. Transport of citrate, extracellular (EC 2.A.1.6.-), encoded by sp_O05256_O05256 or sp_O05407_O05407 or sp_O31855_O31855 or sp_O34474_O34474 or sp_O34726_O34726 or sp_P94363_P94363.
- H+ [extracellular space] + Citrate [periplasm] ⇌ H+ [cytosol] + Citrate [cytosol]. transport of citrate [extraorganism-cytosol](secondary symport), encoded by sp_O05256_O05256 or sp_O05407_O05407 or sp_O31855_O31855 or sp_O34474_O34474 or sp_O34726_O34726 or sp_P94363_P94363.
- H2O [cytosol] + ATP [cytosol] + BIOT [extracellular space] → Phosphate [cytosol] + H+ [cytosol] + ADP [cytosol] + BIOT [cytosol]. Biotin ABC transporter, no gene assigned.
- H+ [extracellular space] + BIOT [extracellular space] ⇌ H+ [cytosol] + BIOT [cytosol]. Biotin uptake, encoded by sp_P42237_P42237.
- Riboflavin [extracellular space] ⇌ Riboflavin [cytosol]. Riboflavin permease, no gene assigned.
- Phosphoenolpyruvate [cytosol] + D-Glucose [extracellular space] → Pyruvate [cytosol] + D-glucose-6-phosphate [cytosol]. D-glucose transport via PEP:Pyr PTS, encoded by sp_O34309_O34309 or sp_P20166_P20166 or sp_P26382_P26382 or sp_P54715_P54715.
- H+ [extracellular space] + L-Phenylalanine [extracellular space] ⇌ H+ [cytosol] + L-Phenylalanine [cytosol]. PHEt6 (EC 2.A.3.1.-), encoded by sp_O32257_O32257 or sp_O34618_O34618 or sp_P39137_P39137 or sp_P39636_P39636 or sp_P46349_P46349.
- H+ [extracellular space] + L-Serine [extracellular space] ⇌ H+ [cytosol] + L-Serine [cytosol]. SERt2 (EC 2.A.42.-.-), encoded by sp_O34618_O34618 or sp_P12012_P12012 or sp_P96704_P96704.
- Na+ [extracellular space] + L-Serine [extracellular space] ⇌ L-Serine [cytosol] + Na+ [cytosol]. L-serine via sodium symport (periplasm), encoded by sp_O34618_O34618 or sp_P12012_P12012 or sp_P96704_P96704.
- H+ [extracellular space] + PAN [extracellular space] ⇌ H+ [cytosol] + PAN [cytosol]. Pantothenate reversible transport via proton symport, encoded by sp_P42237_P42237.
- Na+ [extracellular space] + PAN [extracellular space] ⇌ PAN [cytosol] + Na+ [cytosol]. Pantothenate sodium symporter (periplasm), encoded by sp_P42237_P42237.
- Phosphate [extracellular space] + 2 H+ [extracellular space] ⇌ Phosphate [cytosol] + 2 H+ [cytosol]. Inorganic phosphate transporter (EC 2.A.20.-.-), encoded by sp_O34436_O34436 or sp_P37948_P37948 or sp_P42237_P42237 or sp_Q797E3_Q797E3.
- H+ [extracellular space] + Inosine [extracellular space] ⇌ H+ [cytosol] + Inosine [cytosol]. INSt2r, encoded by sp_Q797E3_Q797E3.
- H+ [extracellular space] + Inosine [periplasm] ⇌ H+ [cytosol] + Inosine [cytosol]. transport of inosine [extraorganism-cytosol](secondary symport), encoded by sp_Q797E3_Q797E3.
- H+ [extracellular space] + Adenosine [extracellular space] ⇌ H+ [cytosol] + Adenosine [cytosol]. ADNt2r, encoded by sp_Q797E3_Q797E3.
- H+ [extracellular space] + Adenosine [periplasm] ⇌ H+ [cytosol] + Adenosine [cytosol]. transport of adenosine [extraorganism-cytosol](secondary symport), encoded by sp_Q797E3_Q797E3.
- NH3 [extracellular space] ⇌ NH3 [cytosol]. Ammonia transport via diffusion, encoded by sp_Q07429_Q07429.
- H+ [extracellular space] + Glycolate [extracellular space] ⇌ H+ [cytosol] + Glycolate [cytosol]. glycolate transport via proton symport, reversible, encoded by sp_P71067_P71067.
- Na+ [extracellular space] + Glycolate [extracellular space] ⇌ Glycolate [cytosol] + Na+ [cytosol]. glycolate transport via sodium symport (periplasm), encoded by sp_P71067_P71067.
- H+ [extracellular space] + Glycolate [periplasm] ⇌ H+ [cytosol] + Glycolate [cytosol]. transport of glycolate [extraorganism-cytosol](secondary symport), encoded by sp_P71067_P71067.
- Phosphoenolpyruvate [cytosol] + N-Acetyl-D-glucosamine [extracellular space] → Pyruvate [cytosol] + N-Acetyl-D-glucosamine 6-phosphate [cytosol]. N-Acetyl-D-glucosamine transport via PEP:Pyr PTS, encoded by sp_O34309_O34309.
- H+ [extracellular space] + Acetate [extracellular space] ⇌ H+ [cytosol] + Acetate [cytosol]. acetate reversible transport via proton symport (EC 2.A.1.13.-), encoded by sp_O34597_O34597 or sp_P39599_P39599 or sp_P94363_P94363 or sp_P94515_P94515 or sp_P96603_P96603.
- Na+ [extracellular space] + Acetate [extracellular space] ⇌ Acetate [cytosol] + Na+ [cytosol]. Na+/Acetate symport (periplasm), encoded by sp_O34597_O34597 or sp_P39599_P39599 or sp_P94363_P94363 or sp_P94515_P94515 or sp_P96603_P96603.
- 2 H+ [extracellular space] + 2-Oxoglutarate [extracellular space] ⇌ 2 H+ [cytosol] + 2-Oxoglutarate [cytosol]. Transport of a-ketoglutarate, extracellular (EC 2.A.1.6.-), encoded by sp_O05390_O05390.
- H+ [extracellular space] + D-Alanine [extracellular space] ⇌ H+ [cytosol] + D-Alanine [cytosol]. D-alanine transport via proton symport (EC 2.A.3.1.-), encoded by sp_O34618_O34618 or sp_P39137_P39137 or sp_P39570_P39570 or sp_P54487_P54487 or sp_P96704_P96704.
- Na+ [extracellular space] + D-Alanine [extracellular space] ⇌ D-Alanine [cytosol] + Na+ [cytosol]. D-Alanine-Sodium symporter, encoded by sp_O34618_O34618 or sp_P39137_P39137 or sp_P39570_P39570 or sp_P54487_P54487 or sp_P96704_P96704.
- 45 ATP + 45 D-Alanine + Prenol-45n teichoic acid → 45 PPi + 90 H+ + 45 AMP + Prenol-45n teichoic acid-alanine substituted in the cytosol. D-alanine-poly(phosphoribitol) ligase (EC 6.1.1.13), no gene assigned.
- 24 ATP + 24 D-Alanine + Stearoyllipoteichoic acid (n=24), linked, unsubstituted → 24 PPi + 48 H+ + 24 AMP + Stearoyllipoteichoic acid (n=24), linked, D-alanine substituted in the cytosol. stearoyl-lipoteichoic acid synthesis (n=24), unlinked, D-alanine substituted, no gene assigned.
- 24 ATP + 24 D-Alanine + Isoheptadecanoyllipoteichoic acid (n=24), linked, unsubstituted → 24 PPi + 48 H+ + 24 AMP + Isoheptadecanoyllipoteichoic acid (n=24), linked, D-alanine substituted in the cytosol. isoheptadecanoyl-lipoteichoic acid synthesis (n=24), unlinked, D-alanine substituted, no gene assigned.
- 24 ATP + 24 D-Alanine + Anteisoheptadecanoyllipoteichoic acid (n=24), linked, unsubstituted → 24 PPi + 48 H+ + 24 AMP + Anteisoheptadecanoyllipoteichoic acid (n=24), linked, D-alanine substituted in the cytosol. anteisoheptadecanoyl-lipoteichoic acid synthesis (n=24), unlinked, D-alanine substituted, no gene assigned.
- Arsenite [cytosol] ⇌ Arsenite [extracellular space]. arsenite transporter via uniport, encoded by sp_O34718_O34718 or sp_P46333_P46333 or sp_P96678_P96678.
- Phosphoenolpyruvate [cytosol] + CELB [extracellular space] → Pyruvate [cytosol] + cellobiose 6-phoshate [cytosol]. cellobiose transport via PEP:Pyr PTS, encoded by sp_O05507_O05507 or sp_P40739_P40739 or sp_P46317_P46317.
- H+ [extracellular space] + Cytosine [extracellular space] ⇌ H+ [cytosol] + Cytosine [cytosol]. cytosine transport in via proton symport, encoded by sp_P94575_P94575.
- H+ [extracellular space] + Cytosine [periplasm] ⇌ H+ [cytosol] + Cytosine [cytosol]. transport of cytosine [extraorganism-cytosol](secondary symport), encoded by sp_P94575_P94575.
- Phosphoenolpyruvate [cytosol] + D-Fructose [extracellular space] → Pyruvate [cytosol] + D-fructose-1-phosphate [cytosol]. D-fructose transport via PEP:Pyr PTS, encoded by sp_O31645_O31645 or sp_O34309_O34309 or sp_P08838_P08838 or sp_P26382_P26382 or sp_P40739_P40739 or sp_P71012_P71012.
- H+ [extracellular space] + GABA [extracellular space] ⇌ H+ [cytosol] + GABA [cytosol]. Proline-specific permease, encoded by sp_P46349_P46349.
- H+ [extracellular space] + GABA [periplasm] ⇌ H+ [cytosol] + GABA [cytosol]. transport of 4-aminobutyrate [extraorganism-cytosol](secondary symport), encoded by sp_P46349_P46349.
- H2O [cytosol] + ATP [cytosol] + gamma-butyrobetaine [extracellular space] → Phosphate [cytosol] + H+ [cytosol] + ADP [cytosol] + gamma-butyrobetaine [cytosol]. gamma-butyrobetaine transport in via ABC system, encoded by sp_P54417_P54417.
- H+ [extracellular space] + GLCN [extracellular space] ⇌ H+ [cytosol] + GLCN [cytosol]. D-gluconate transport via proton symport, reversible, encoded by sp_O31862_O31862 or sp_O32105_O32105 or sp_O34718_O34718 or sp_P12012_P12012 or sp_P26382_P26382.
- NADP + GLCN ⇌ H+ + NADPH + 5-Dehydrogluconate in the cytosol. D-Gluconate:NADP+ 5-oxidoreductase (EC 1.1.1.69), no gene assigned.
- NAD + L-Idonate ⇌ H+ + NADH + 5-Dehydrogluconate in the cytosol. L-Idonate:NAD oxidoreductase (EC 1.1.1.264, 1.1.1.128), no gene assigned.
- H+ [extracellular space] + D-Glucarate [extracellular space] ⇌ H+ [cytosol] + D-Glucarate [cytosol]. D-glucarate transport via proton symport, reversible (EC 2.A.3.1.-), encoded by sp_P42237_P42237.
- D-Glucose [extracellular space] + H+ [extracellular space] → H+ [cytosol] + D-Glucose [cytosol]. D-glucose transport in via proton symport, encoded by sp_C0SPB2_C0SPB2 or sp_O34718_O34718 or sp_P37514_P37514 or sp_P40420_P40420 or sp_P46333_P46333 or sp_P96710_P96710.
- H+ [extracellular space] + Glycerol-3-phosphate [extracellular space] ⇌ H+ [cytosol] + Glycerol-3-phosphate [cytosol]. glycerol-3-phosphate transport in via proton symport, encoded by sp_P37948_P37948.
- Glycerol-3-phosphate + strcoa → CoA + 1-octadecanoyl-sn-glycerol 3-phosphate in the cytosol. acyl-CoA:sn-glycerol-3-phosphate 1-O-acyltransferase (EC 2.3.1.15), no gene assigned.
- Glycerol-3-phosphate + fa11coa → CoA + 1-isoheptadecanoyl-sn-glycerol 3-phosphate in the cytosol. isoheptadecanoyl-glycerol-3-phosphate O-acyltransferase (EC 2.3.1.15), no gene assigned.
- Glycerol-3-phosphate + fa12coa → CoA + 1-anteisoheptadecanoyl-sn-glycerol 3-phosphate in the cytosol. anteisoheptadecanoyl-glycerol-3-phosphate O-acyltransferase (EC 2.3.1.15), no gene assigned.
- Glycine [extracellular space] + H+ [extracellular space] ⇌ H+ [cytosol] + Glycine [cytosol]. glycine transport in/out via proton symport (EC 2.A.3.1.-), encoded by sp_C0SPB2_C0SPB2 or sp_O34618_O34618 or sp_O34708_O34708 or sp_P39636_P39636 or sp_P54417_P54417 or sp_P96704_P96704 or sp_Q45068_Q45068.
- Glycine [extracellular space] + Na+ [extracellular space] ⇌ Glycine [cytosol] + Na+ [cytosol]. glycine transport in via sodium symport (periplasm), encoded by sp_C0SPB2_C0SPB2 or sp_O34618_O34618 or sp_O34708_O34708 or sp_P39636_P39636 or sp_P54417_P54417 or sp_P96704_P96704 or sp_Q45068_Q45068.
- H+ [extracellular space] + L-Inositol [extracellular space] ⇌ H+ [cytosol] + L-Inositol [cytosol]. Myo-inositol transporter 1, encoded by sp_C0SPB2_C0SPB2 or sp_O34718_O34718 or sp_P42417_P42417 or sp_P46333_P46333 or sp_P54723_P54723 or sp_P94493_P94493 or sp_P96710_P96710.
- Na+ [extracellular space] + L-Inositol [extracellular space] ⇌ L-Inositol [cytosol] + Na+ [cytosol]. Na+/myo-inositol symporter (periplasm), encoded by sp_C0SPB2_C0SPB2 or sp_O34718_O34718 or sp_P42417_P42417 or sp_P46333_P46333 or sp_P54723_P54723 or sp_P94493_P94493 or sp_P96710_P96710.
- H+ [cytosol] + K+ [extracellular space] ⇌ H+ [extracellular space] + K+ [cytosol]. potassium irreversible transport via proton symporter (EC 2.A.37.-.-), encoded by sp_O07084_O07084 or sp_O32212_O32212 or sp_P23054_P23054 or sp_P40760_P40760 or sp_P42401_P42401 or sp_P54417_P54417 or sp_Q9K2S2_Q9K2S2.
- Phosphoenolpyruvate [cytosol] + D-Mannose [extracellular space] → Pyruvate [cytosol] + D-mannose-6-phosphate [cytosol]. D-mannose transport via PEP:Pyr PTS, encoded by sp_O31645_O31645 or sp_O34309_O34309 or sp_P26382_P26382 or sp_P40739_P40739.
- H+ [extracellular space] + D-Mannose [extracellular space] ⇌ H+ [cytosol] + D-Mannose [cytosol]. D-mannose transport in via proton symport, encoded by sp_C0SPB2_C0SPB2 or sp_P46333_P46333.